filtered-Reactions.tbl (DriesClose/Validation-PaRMMoSaHN): guanosine nucleotides degradation II
Organism: an organism or community that the file does not name
13 reactions and 3 genes.

- H2O + Adenosine -> Adenine + D-Ribose in the cytosol. Adenosine ribohydrolase (EC 3.2.2.1), encoded by OCPOBL_04645 or OCPOBL_28830.
- H2O + Xanthosine <-> D-Ribose + XAN in the cytosol. Xanthosine ribohydrolase (EC 3.2.2.1), encoded by OCPOBL_04645 or OCPOBL_28830.
- H2O + Nebularine <-> D-Ribose + Purine in the cytosol. N-D-ribosylpurine ribohydrolase (EC 3.2.2.1), encoded by OCPOBL_04645 or OCPOBL_28830.
- H2O + Nebularine <-> Purine + beta-D-Ribofuranose in the cytosol. N-D-ribosylpurine ribohydrolase (EC 3.2.2.1), encoded by OCPOBL_04645 or OCPOBL_28830.
- H2O + Adenosine <-> Adenine + beta-D-Ribofuranose in the cytosol. Adenosine ribohydrolase (EC 3.2.2.1), encoded by OCPOBL_04645 or OCPOBL_28830.
- H2O + Guanosine <-> Guanine + beta-D-Ribofuranose in the cytosol. Guanosine ribohydrolase (EC 3.2.2.1), encoded by OCPOBL_04645 or OCPOBL_28830.
- H+ + H2O + Guanine -> NH3 + XAN in the cytosol. Guanine aminohydrolase (EC 3.5.4.3), encoded by OCPOBL_03405.
- H2O + Xanthosine <-> XAN + beta-D-Ribofuranose in the cytosol. Xanthosine ribohydrolase (EC 3.2.2.1), encoded by OCPOBL_04645 or OCPOBL_28830.
- H2O + Inosine <-> HYXN + beta-D-Ribofuranose in the cytosol. Inosine ribohydrolase (EC 3.2.2.1), encoded by OCPOBL_04645 or OCPOBL_28830.
- H2O + N-Ribosylnicotinamide -> H+ + D-Ribose + Nicotinamide in the cytosol. N-Ribosylnicotinamide ribohydrolase (EC 3.2.2.1), encoded by OCPOBL_04645 or OCPOBL_28830.
- H2O + Guanosine -> D-Ribose + Guanine in the cytosol. Guanosine ribohydrolase (EC 3.2.2.1), encoded by OCPOBL_04645 or OCPOBL_28830.
- H2O + Inosine -> D-Ribose + HYXN in the cytosol. Inosine ribohydrolase (EC 3.2.2.1), encoded by OCPOBL_04645 or OCPOBL_28830.
- H2O + N-Ribosylnicotinamide -> H+ + Nicotinamide + beta-D-Ribofuranose in the cytosol. N-ribosylnicotinamide ribohydrolase (EC 3.2.2.1), encoded by OCPOBL_04645 or OCPOBL_28830.